AGORA2 Bacillus cereus Rock3 42: Nitrogen metabolism
Organism: Bacillus cereus Rock3 42
3 reactions and 3 genes.

1. NADH:hydroxylamine oxidoreductase (HAMNOR)
   H2O + NAD+ + Ammonium ⇌ 2 H+ + Hydroxylamine + NADH  (cytosol)
   Genes: BCERE0021_RS16190 or WP_033669432.1

2. nitric oxide dioxygenase (NODOx), EC 1.14.12.17
   NADH + 2 Nitric oxide + 2 O2 → H+ + NAD+ + 2 Nitrate  (cytosol)
   Genes: 526985.3.3264_87.peg
   MetaNetX MNXR3849

3. nitric oxide dioxygenase (NODOy), EC 1.14.12.17
   NADPH + 2 Nitric oxide + 2 O2 → H+ + NADP+ + 2 Nitrate  (cytosol)
   Genes: 526985.3.3264_87.peg
   MetaNetX MNXR3850